S79_minglc_871_04-11-2021 (andreas-wagner-uzh/community-assembly-2022): Glyoxylate and dicarboxylate metabolism
Organism: an organism or community that the file does not name
7 reactions.
The model file names no subsystems; reactions are grouped by the subsystem or pathway that their identifiers have in BiGG, VMH, KEGG or MetaCyc, so a group may be only a fragment of its pathway.

- NADH + CO2 + NH3 + H+ + 5-10-Methylenetetrahydrofolate -> NAD + Glycine + Tetrahydrofolate in the cytosol. glycine synthase, no gene assigned.
- O2 + glyclt -> H2O2 + glx in the cytosol. (S)-2-Hydroxy-acid:oxygen 2-oxidoreductase, no gene assigned.
- H2O + forcoa -> CoA + for in the cytosol. Formyl-CoA hydrolase, no gene assigned.
- NAD + for -> NADH + CO2 + H+ in the cytosol. Formate:NAD+ oxidoreductase, no gene assigned.
- NAD + tartr-L <-> NADH + H+ + Oxaloglycolate in the cytosol. tartrate dehydrogenase, no gene assigned.
- oxa -> CO2 + for in the cytosol. Oxalate carboxy-lyase, no gene assigned.
- hpyr -> CO2 + gcald in the cytosol. Hydroxypyruvate carboxy-lyase, no gene assigned.